SRR9220737.asm1 (Gibbons-Lab/2021_microbiome_course_data): Butanoate metabolism
Organism: an organism or community that the file does not name
11 reactions and 9 genes.
The model file names no subsystems; reactions are grouped by the subsystem or pathway that their identifiers have in BiGG, VMH, KEGG or MetaCyc, so a group may be only a fragment of its pathway.

1. AAAN
   Acetaldehyde + Acetyl-CoA + H+ + Nicotinamide adenine dinucleotide - reduced <=> S-acetoin + Coenzyme A + Nicotinamide adenine dinucleotide  (cytosol)
   Genes: k141_25_15

2. Alcohol dehydrogenase (butanol) NADP depnedent, EC 1.1.1.-, 1.1.1.1, 1.1.1.188, 1.1.1.2, 1.1.1.21
   Butanol + Nicotinamide adenine dinucleotide phosphate => Butanal + H+ + Nicotinamide adenine dinucleotide phosphate - reduced  (cytosol)
   Genes: k141_22_379

3. Butanol synthase, EC 1.1.1.-
   Butanal + H+ + Nicotinamide adenine dinucleotide - reduced <=> 1-Butanol + Nicotinamide adenine dinucleotide  (cytosol)
   Genes: k141_22_379 or k141_33_177 or k141_33_493

4. Butanol synthase (NADPH), EC 1.1.1.-, 1.1.1.1, 1.1.1.188, 1.1.1.2, 1.1.1.21
   Butanal + H+ + Nicotinamide adenine dinucleotide phosphate - reduced => 1-Butanol + Nicotinamide adenine dinucleotide phosphate  (cytosol)
   Genes: k141_22_379 or k141_4_69

5. 3-HYDROXYBUTYRATE-DEHYDROGENASE-RXN, EC 1.1.1.30
   (R)-3-Hydroxybutanoate + Nicotinamide adenine dinucleotide <=> Acetoacetate + H+ + Nicotinamide adenine dinucleotide - reduced  (cytosol)
   Genes: k141_33_322

6. BNOCA
   Butanoyl-CoA + H+ + Nicotinamide adenine dinucleotide phosphate - reduced => Butanal + Coenzyme A + Nicotinamide adenine dinucleotide phosphate  (cytosol)
   Genes: k141_22_379

7. Butyryl-coA reductase (NADH), EC 1.2.1.10, 1.2.1.57, 1.2.1.87
   Butanoyl-CoA + H+ + Nicotinamide adenine dinucleotide - reduced => Butanal + Coenzyme A + Nicotinamide adenine dinucleotide  (cytosol)
   Genes: k141_22_379

8. R R  butanediol dehydrogenase, EC 1.1.1.4
   R R 2 3 Butanediol + Nicotinamide adenine dinucleotide <=> R Acetoin + H+ + Nicotinamide adenine dinucleotide - reduced  (cytosol)
   Genes: k141_22_377

9. Butyrate kinase, EC 2.7.2.7
   ATP + Butyrate (n-C4:0) <=> ADP + Butanoyl phosphate  (cytosol)

10. Phosphate butyryltransferase, EC 2.3.1.19
   Butanoyl-CoA + Phosphate <=> Butanoyl phosphate + Coenzyme A  (cytosol)
   Genes: k141_33_256

11. HCO3 equilibration reaction, EC 4.2.1.1
   CO2 + H2O <=> H+ + Bicarbonate  (cytosol)
   Genes: k141_22_47 (can also be spontaneous)

Genes: k141_25_15, k141_22_379, k141_33_322, k141_22_377, k141_33_177, k141_33_493, k141_4_69, k141_22_47, k141_33_256